Pathway: Exopolysaccharide biosynthesis - Streptomyces sp. VN1
KEGG pathway strv00543
Organism: Streptomyces sp. VN1 (Prokaryotes > Bacteria > Actinomycetota > Streptomyces)
The steps and any description are KEGG's general ones. This genome's genes are matched to them by orthology.
Only part of this genome's gene assignments is listed here.
Class: Metabolism > Glycan biosynthesis and metabolism

Genes:
EZV63_25020: undecaprenyl/decaprenyl-phosphate alpha-N-acetylglucosaminyl 1-phosphate transferase [K02851; EC 2.7.8.33, 2.7.8.35]
